Pathway: Homologous recombination - Wolbachia endosymbiont of Oryzaephilus surinamensis
KEGG pathway ssiv03440
Organism: Wolbachia endosymbiont of Oryzaephilus surinamensis (Prokaryotes > Bacteria > Alphaproteobacteria > Wolbachia)
Genes are placed on KEGG's reference pathway by orthology. The organism may not use every step.
Class: Genetic Information Processing > Replication and repair

## Genes
* recJ (MJ631_06575): single-stranded-DNA-specific exonuclease RecJ [K07462; EC 3.1.-.-]
* ssb (MJ631_06280): single-stranded DNA-binding protein [K03111]
* recF (MJ631_05505): DNA replication/repair protein RecF [K03629]
* recO (MJ631_01470): DNA repair protein RecO [K03584]
* recR (MJ631_07370): recombination mediator RecR [K06187]
* recA (MJ631_05050): recombinase RecA [K03553]
* ruvA (MJ631_05955): Holliday junction branch migration protein RuvA [K03550]
* ruvB (MJ631_05950): Holliday junction branch migration DNA helicase RuvB [K03551; EC 5.6.2.4]
* ruvC (MJ631_04275): crossover junction endodeoxyribonuclease RuvC [K01159; EC 3.1.21.10]
* recG (MJ631_00350): ATP-dependent DNA helicase RecG [K03655; EC 5.6.2.4]
* dnaE (MJ631_06745): DNA polymerase III subunit alpha [K02337; EC 2.7.7.7]
* dnaN (MJ631_05040): DNA polymerase III subunit beta [K02338; EC 2.7.7.7]
* dnaX (MJ631_05015): DNA polymerase III subunit gamma/tau [K02343; EC 2.7.7.7]
* MJ631_02480: DNA polymerase III subunit delta [K02340; EC 2.7.7.7]
* MJ631_03355: DNA polymerase III subunit delta' [K02341; EC 2.7.7.7]
* dnaQ (MJ631_04600): DNA polymerase III subunit epsilon [K02342; EC 2.7.7.7]
* dnaQ (MJ631_03560): DNA polymerase III subunit epsilon [K02342; EC 2.7.7.7]
* priA (MJ631_07385): primosomal protein N' [K04066; EC 5.6.2.4]
